A KEGG organism pathway
Organism: Salmonella enterica subsp. enterica serovar Enteritidis EC20090332 (Prokaryotes > Bacteria > Enterobacteria > Salmonella)
The steps and any description are KEGG's general ones. This genome's genes are matched to them by orthology.

[Genes]
- mraY (AU39_00625): phospho-N-acetylmuramoyl-pentapeptide-transferase [K01000; EC 2.7.8.13]
- AU39_06340: alanine racemase [K01775; EC 5.1.1.1]
- AU39_20180: alanine racemase [K01775; EC 5.1.1.1]
- alr (AU39_20800): alanine racemase [K01775; EC 5.1.1.1]
- ddl (AU39_00650): D-alanine--D-alanine ligase [K01921; EC 6.3.2.4]
- AU39_01845: D-alanine--D-alanine ligase A [K01921; EC 6.3.2.4]
- murF (AU39_00620): UDP-N-acetylmuramoyl-tripeptide--D-alanyl-D-alanine ligase [K01929; EC 6.3.2.10]
- murG (AU39_00640): UDP-N-acetylglucosamine--N-acetylmuramyl-(pentapeptide) pyrophosphoryl-undecaprenol N-acetylglucosamine transferase [K02563; EC 2.4.1.227]
- AU39_07525: D-alanyl-D-alanine dipeptidase [K08641; EC 3.4.13.22]

The pathway described above: Vancomycin resistance - Salmonella enterica subsp. enterica serovar Enteritidis EC20090332
KEGG pathway senv01502
Class: Human Diseases > Drug resistance: antimicrobial
